One subsystem of Gut microbiome atlas model msp_0256, a genome-scale metabolic model of Bacteroides sp. CAG:462 & sp. Marseille-P3684 (metagenomic species pangenome msp_0256): 6 reactions.
The model file names no subsystems; reactions are grouped by the subsystem or pathway that their identifiers have in BiGG, VMH, KEGG or MetaCyc, so a group may be only a fragment of its pathway.

1. beta-D-Galactosyl-1,4-beta-D-glucosylceramide galactohydrolase, EC 3.2.1.23
   H2O + LacCer -> beta D-Galactose + Glucocerebroside  (cytosol)

2. D-Glucosyl-N-acylsphingosine glucohydrolase, EC 3.2.1.45
   H2O + Glucocerebroside -> D-Glucose + Ceramide  (cytosol)

3. Acylneuraminyl hydrolase, EC 3.2.1.18
   H2O + GM4 -> Neu5Ac + Cerebroside  (cytosol)

4. Sulfatide sulfohydrolase, EC 3.1.6.1, 3.1.6.8
   H2O + Sulfatide -> Sulfate + H+ + Cerebroside  (cytosol)

5. beta-D-Galactosyl-1,4-beta-D-glucosylceramide galactohydrolase, EC 3.2.1.23
   H2O + LacCer -> Galactose + Glucocerebroside  (cytosol)

6. Digalactosylceramide galactohydrolase, EC 3.2.1.22
   H2O + Digalactosylceramide -> Galactose + Cerebroside  (cytosol)

Subsystem: Sphingolipid metabolism